Escherichia coli serotype O:1B/Salmonella enterica serotype O:42 O antigen biosynthesis in an organism or community that the file does not name
Subsystem of LPlantarum (Anna-cell/mimeco), a genome-scale metabolic model of an organism or community that the file does not name. It holds 4 reactions and 2 genes.

1. UDP-N-acetyl-D-glucosamine 2-epimerase, EC 5.1.3.14
   H2O + UDP-N-acetylglucosamine → UDP + N-Acetyl-D-mannosamine  (cytosol)
   Genes: WP_003646267.1

2. UDP-N-acetyl-D-glucosamine 2-epimerase, EC 5.1.3.14
   UDP-N-acetylglucosamine ⇌ UDP-N-acetyl-D-mannosamine  (cytosol)
   Genes: WP_003646267.1

3. N-acetyl-D-mannosamine N-acetylmannosaminohydrolase, EC 5.1.3.14
   H2O + UDP-N-acetyl-D-mannosamine → UDP + N-Acetyl-D-mannosamine  (cytosol)
   Genes: WP_003646267.1

4. UDP-N-acetyl-D-glucosamine:undecaprenyl-phosphate N-acetyl-D-glucosamine phosphotransferase, EC 2.7.8.33
   UDP-N-acetylglucosamine + Undecaprenylphosphate ⇌ UMP + Undecaprenyl diphospho N-acetyl-glucosamine  (cytosol)
   Genes: WP_003640988.1

Genes: WP_003646267.1, WP_003640988.1